Arachidonic acid metabolism in Brucella abortus (strain S19)
Subsystem of Path2Models BMID000000140837, a genome-scale metabolic model of Brucella abortus (strain S19). It holds 1 reaction and 1 gene.
The model assigns no subsystems; reactions are grouped by the KEGG pathway of their KEGG reaction, so a group may be only a fragment of its pathway. Arrows are two-way because the pipeline did not curate directions.

reaction | equation | compartment | EC | gene rule | PMID
R05055 | H2O + leukotriene D4 <-> leukotriene E4(1-) + glycine | intracellular | 2.3.2.-, 2.3.2.2, 3.4.13.19, 3.4.14.6 | MetaCyc_GHI6_2592_MONOMER | -